A KEGG organism pathway
Organism: Pseudomonas fluorescens Pf0-1 (Prokaryotes > Bacteria > other Gammaproteobacteria > Pseudomonas)
Projected from a reference pathway through KEGG orthologs, so not all of it need apply to this organism.

Reactions
  di-trans,poly-cis-Undecaprenyl diphosphate => di-trans,poly-cis-Undecaprenyl phosphate. di-trans,poly-cis-Undecaprenyl diphosphate + H2O <=> di-trans,poly-cis-Undecaprenyl phosphate + Orthophosphate (R05627, EC 3.6.1.27). Catalysed by undecaprenyl-diphosphatase: Pfl01_2602, uppP (Pfl01_3826).
  UDP-N-acetyl-alpha-D-glucosamine => UDP-2-acetamido-4-dehydro-2,6-dideoxyglucose. UDP-N-acetyl-alpha-D-glucosamine <=> UDP-2-acetamido-4-dehydro-2,6-dideoxyglucose + H2O (R10266, EC 4.2.1.135). Catalysed by UDP-N-acetylglucosamine 4,6-dehydratase: Pfl01_4051.

Name of this pathway: Teichoic acid biosynthesis - Pseudomonas fluorescens Pf0-1
KEGG pathway pfo00552
Class: Metabolism > Glycan biosynthesis and metabolism
